Riboflavin metabolism - Porphyromonas gingivalis ATCC 33277
KEGG pathway pgn00740
Organism: Porphyromonas gingivalis ATCC 33277 (Prokaryotes > Bacteria > Bacteroidota > Porphyromonas)
Derived from the reference map by orthology, which does not show that the pathway is active here.
Class: Metabolism > Metabolism of cofactors and vitamins

Riboflavin biosynthesis, plants and bacteria, GTP => riboflavin/FMN/FAD (module M00125, complete in this genome):
1) GTP => 2,5-Diamino-6-(5-phospho-D-ribosylamino)pyrimidin-4(3H)-one. GTP + 4 H2O <=> Formate + 2,5-Diamino-6-(5-phospho-D-ribosylamino)pyrimidin-4(3H)-one + 2 Orthophosphate (R00425, EC 3.5.4.25). Catalysed by 3,4-dihydroxy 2-butanone 4-phosphate synthase / GTP cyclohydrolase II: PGN_0643.
2) 2,5-Diamino-6-(5-phospho-D-ribosylamino)pyrimidin-4(3H)-one => 5-Amino-6-(5'-phosphoribosylamino)uracil. 2,5-Diamino-6-(5-phospho-D-ribosylamino)pyrimidin-4(3H)-one + H2O <=> 5-Amino-6-(5'-phosphoribosylamino)uracil + Ammonia (R03459, EC 3.5.4.26). Catalysed by diaminohydroxyphosphoribosylaminopyrimidine deaminase / 5-amino-6-(5-phosphoribosylamino)uracil reductase: PGN_0267.
3) 5-Amino-6-(5'-phosphoribosylamino)uracil => 5-Amino-6-(5'-phospho-D-ribitylamino)uracil. 5-Amino-6-(5'-phospho-D-ribitylamino)uracil + NADP+ <=> 5-Amino-6-(5'-phosphoribosylamino)uracil + NADPH + H+ (R03458, EC 1.1.1.193). Catalysed by diaminohydroxyphosphoribosylaminopyrimidine deaminase / 5-amino-6-(5-phosphoribosylamino)uracil reductase: PGN_0267.
4) 5-Amino-6-(5'-phospho-D-ribitylamino)uracil => 5-Amino-6-(1-D-ribitylamino)uracil. 5-Amino-6-(5'-phospho-D-ribitylamino)uracil + H2O <=> 5-Amino-6-(1-D-ribitylamino)uracil + Orthophosphate (R07280, EC 3.1.3.104). Catalysed by 5-amino-6-(5-phospho-D-ribitylamino)uracil phosphatase: PGN_0757.
5) New starting compound: D-Ribulose 5-phosphate => L-3,4-Dihydroxybutan-2-one 4-phosphate. D-Ribulose 5-phosphate <=> L-3,4-Dihydroxybutan-2-one 4-phosphate + Formate (R07281, EC 4.1.99.12). Catalysed by 3,4-dihydroxy 2-butanone 4-phosphate synthase / GTP cyclohydrolase II: PGN_0643.
6) 5-Amino-6-(1-D-ribitylamino)uracil + L-3,4-Dihydroxybutan-2-one 4-phosphate => 6,7-Dimethyl-8-(D-ribityl)lumazine. 5-Amino-6-(1-D-ribitylamino)uracil + L-3,4-Dihydroxybutan-2-one 4-phosphate <=> 6,7-Dimethyl-8-(D-ribityl)lumazine + 2 H2O + Orthophosphate (R04457, EC 2.5.1.78). Catalysed by 6,7-dimethyl-8-ribityllumazine synthase: PGN_0901.
7) 6,7-Dimethyl-8-(D-ribityl)lumazine => Riboflavin. 2 6,7-Dimethyl-8-(D-ribityl)lumazine <=> Riboflavin + 5-Amino-6-(1-D-ribitylamino)uracil (R00066, EC 2.5.1.9). Catalysed by riboflavin synthase: PGN_0764.
8) Riboflavin => FMN. ATP + Riboflavin <=> ADP + FMN (R00549, EC 2.7.1.26). Catalysed by riboflavin kinase / FMN adenylyltransferase: PGN_0992.
9) FMN => FAD. ATP + FMN <=> Diphosphate + FAD (R00161, EC 2.7.7.2). Catalysed by riboflavin kinase / FMN adenylyltransferase: PGN_0992.

Modules complete in this genome:
* Riboflavin biosynthesis, plants and bacteria, GTP => riboflavin/FMN/FAD (M00125)
